One subsystem of CS_La_W_Cu_mxalafor_bd_faeii_unbd (mkulyashov/20ZR_CS_GSM_model_mSystems), a genome-scale metabolic model of an organism or community that the file does not name: 21 reactions and 13 genes.
The model file names no subsystems; reactions are grouped by the subsystem or pathway that their identifiers have in BiGG, VMH, KEGG or MetaCyc, so a group may be only a fragment of its pathway.

1. ump kinase, EC 2.7.4.14, 2.7.4.22, 2.7.4.4
   ATP + UMP => ADP + UDP  (cytosol)
   Genes: MEALZ_2494 or MEALZ_2241 or MEALZ_2960

2. nucleoside-diphosphate kinase (atp:udp), EC 2.7.4.6
   ATP + UDP => ADP + UTP  (cytosol)
   Genes: MEALZ_0500

3. ribonucleoside-diphosphate reductase (adp), EC 1.17.4.1
   ADP + a reduced thioredoxin => H2O + an oxidized thioredoxin + dADP  (cytosol)
   Genes: MEALZ_0300

4. nucleoside-diphosphate kinase (atp:dadp), EC 2.7.4.6
   ATP + dADP => ADP + dATP  (cytosol)
   Genes: MEALZ_0500

5. ribonucleoside-diphosphate reductase (gdp), EC 1.17.4.1
   a reduced thioredoxin + GDP => H2O + an oxidized thioredoxin + dGDP  (cytosol)
   Genes: MEALZ_0300

6. nucleoside-diphosphate kinase (atp:dgdp), EC 2.7.4.6
   ATP + dGDP => ADP + dGTP  (cytosol)
   Genes: MEALZ_0500

7. adenylate kinase, EC 2.7.4.3
   ATP + AMP => 2 ADP  (cytosol)
   Genes: MEALZ_3530

8. adenine phosphoribosyltransferase, EC 2.4.2.7, 2.4.2.8
   5-phospho-alpha-D-ribose 1-diphosphate + adenine => AMP + diphosphate  (cytosol)
   Genes: MEALZ_3092

9. adenosine kinase, EC 2.7.1.20, 2.7.1.74
   ATP + adenosine => H+ + ADP + AMP  (cytosol)

10. nucleoside-diphosphate kinase (atp:gdp), EC 2.7.4.6
   ATP + GDP => ADP + GTP  (cytosol)
   Genes: MEALZ_0500

11. guanylate kinase (gmp:atp), EC 2.7.4.8
   ATP + GMP => ADP + GDP  (cytosol)
   Genes: MEALZ_0371

12. cytidylate kinase (cmp), EC 2.7.4.14, 2.7.4.25
   ATP + CMP => ADP + CDP  (cytosol)
   Genes: MEALZ_2494

13. ribonucleoside-diphosphate reductase (cdp), EC 1.17.4.1
   a reduced thioredoxin + CDP => H2O + an oxidized thioredoxin + dCDP  (cytosol)
   Genes: MEALZ_0300

14. nucleoside-diphosphate kinase (atp:dcdp), EC 2.7.4.6
   ATP + dCDP => ADP + dCTP  (cytosol)
   Genes: MEALZ_0500

15. dctp deaminase, EC 3.5.4.13
   H2O + dCTP => ammonia + dUTP  (cytosol)
   Genes: MEALZ_3762

16. dutp diphosphatase, EC 3.6.1.-, 3.6.1.23, 3.6.1.9
   H2O + dUTP => H+ + diphosphate + dUMP  (cytosol)
   Genes: MEALZ_0131

17. thymidylate synthase, EC 2.1.1.45
   5,10-methylenetetrahydrofolate + dUMP => dTMP + 7,8-dihydrofolate  (cytosol)
   Genes: MEALZ_0019

18. dtmp kinase, EC 2.7.4.12, 2.7.4.13, 2.7.4.9
   ATP + dTMP => ADP + dTDP  (cytosol)
   Genes: MEALZ_2022

19. nucleoside-diphosphate kinase (atp:dtdp), EC 2.7.4.6
   ATP + dTDP => ADP + dTTP  (cytosol)
   Genes: MEALZ_0500

20. nucleoside-diphosphate kinase (atp:cdp), EC 2.7.4.6
   ATP + CDP => ADP + CTP  (cytosol)
   Genes: MEALZ_0500

21. nicotinate-nucleotide adenylyltransferase, EC 2.7.7.1, 2.7.7.18
   H+ + ATP + beta-nicotinate D-ribonucleotide => diphosphate + nicotinate adenine dinucleotide  (cytosol)
   Genes: MEALZ_1846

Genes: MEALZ_2494, MEALZ_2241, MEALZ_2960, MEALZ_0500, MEALZ_0131, MEALZ_3762, MEALZ_0300, MEALZ_3530, MEALZ_3092, MEALZ_0371, MEALZ_2022, MEALZ_0019, MEALZ_1846

Subsystem: Nucleotide Salvage Pathway